Threonine and Lysine Metabolism in an organism or community that the file does not name
Subsystem of SRR9220502.asm1 (Gibbons-Lab/2021_microbiome_course_data), a genome-scale metabolic model of an organism or community that the file does not name. It holds 18 reactions and 31 genes.
The model file names no subsystems; reactions are grouped by the subsystem or pathway that their identifiers have in BiGG, VMH, KEGG or MetaCyc, so a group may be only a fragment of its pathway.

1. Aminopropanol dehydrogenase reversible (APPLDHr), EC 1.1.1.75, 2.3.1.37
   Aminoacetone + H+ + NADH <-> 1-Aminopropan-2-ol + NAD+  (cytosol)
   Genes: k141_81_80

2. Aspartate kinase (ASPK), EC 2.7.2.4
   L-Aspartate + ATP <-> 4-Phospho-L-aspartate + ADP  (cytosol)
   Genes: k141_108_30 or k141_123_20 or k141_81_73

3. Aspartate-semialdehyde dehydrogenase (ASAD), EC 1.2.1.11
   L-Aspartate 4-semialdehyde + NADP+ + Phosphate <-> 4-Phospho-L-aspartate + H+ + NADPH  (cytosol)
   Genes: k141_116_69 or k141_25_100

4. L-allo-threonine dehydrogenase (ATHRDHr), EC 1.1.1.381
   L-Allo-threonine + NADP+ <-> L-2-Amino-3-oxobutanoate + H+ + NADPH  (cytosol)
   Genes: k141_31_8

5. Homoserine dehydrogenase (NADPH) (HSDy), EC 1.1.1.3
   L-Homoserine + NADP+ <-> L-Aspartate 4-semialdehyde + H+ + NADPH  (cytosol)
   Genes: k141_108_30 or k141_81_73

6. Dihydrodipicolinate synthase (DHDPS)
   L-Aspartate 4-semialdehyde + Pyruvate -> 2,3-Dihydrodipicolinate + 2 H2O + H+  (cytosol)
   Genes: k141_116_212

7. Dihydrodipicolinate reductase (NADPH) (DHDPRy), EC 1.3.1.26
   2,3-Dihydrodipicolinate + H+ + NADPH -> NADP+ + 2,3,4,5-Tetrahydrodipicolinate  (cytosol)
   Genes: k141_108_58

8. Tetrahydrodipicolinate succinylase (THDPS), EC 2.3.1.117
   H2O + Succinyl-CoA + 2,3,4,5-Tetrahydrodipicolinate -> CoA + N-Succinyl-2-L-amino-6-oxoheptanedioate  (cytosol)
   Genes: k141_108_187 or k141_117_58

9. Succinyldiaminopimelate transaminase (SDPTA), EC 2.6.1.17
   2-Oxoglutarate + N-Succinyl-LL-2,6-diaminoheptanedioate <-> L-Glutamate + N-Succinyl-2-L-amino-6-oxoheptanedioate  (cytosol)
   Genes: k141_116_115 or k141_118_130 or k141_25_174 or k141_30_222 or k141_35_506 or k141_72_140 or k141_80_40

10. Homoserine kinase (HSK), EC 2.7.1.39
   ATP + L-Homoserine -> ADP + H+ + O-Phospho-L-homoserine  (cytosol)
   Genes: k141_108_31

11. Threonine synthase (THRS), EC 4.2.3.1
   H2O + O-Phospho-L-homoserine -> Phosphate + L-Threonine  (cytosol)
   Genes: k141_108_32

12. Threonine aldolase (THRA), EC 4.1.2.48, 4.1.2.5
   L-Threonine -> Acetaldehyde + Glycine  (cytosol)
   Genes: k141_116_289 or k141_54_13

13. Phospho-L-threonine phosphatase (periplasmic) (PTHRpp), EC 3.1.3
   H2O + L-Threonine O-3-phosphate -> Phosphate + L-Threonine  (periplasm)
   Genes: k141_123_50 or k141_127_113

14. Succinyl-diaminopimelate desuccinylase (SDPDS), EC 3.5.1.18
   H2O + N-Succinyl-LL-2,6-diaminoheptanedioate -> LL-2,6-Diaminoheptanedioate + Succinate  (cytosol)
   Genes: k141_116_205 or k141_35_283

15. Diaminopimelate epimerase (DAPE), EC 5.1.1.7
   LL-2,6-Diaminoheptanedioate <-> Meso-2,6-Diaminoheptanedioate  (cytosol)
   Genes: k141_105_40

16. Diaminopimelate decarboxylase (DAPDC), EC 4.1.1.20
   Meso-2,6-Diaminoheptanedioate + H+ -> CO2 + L-Lysine  (cytosol)
   Genes: k141_35_332

17. Lysine decarboxylase (LYSDC), EC 4.1.1.18
   H+ + L-Lysine -> 1,5-Diaminopentane + CO2  (cytosol)
   Genes: k141_108_208 or k141_123_114 or k141_123_129

18. L-allo-Threonine Aldolase (THRA2)
   L-Allo-threonine -> Acetaldehyde + Glycine  (cytosol)
   Genes: k141_116_289 or k141_54_13